A KEGG organism pathway
Organism: Rhodothermus marinus SG0.5JP17-172 (Prokaryotes > Bacteria > Rhodothermota > Rhodothermus)
Genes are placed on KEGG's reference pathway by orthology. The organism may not use every step.

Reaction sequence 1 (genes listed for only part of it)
Step 1: GTP => 2,5-Diamino-6-(5-phospho-D-ribosylamino)pyrimidin-4(3H)-one. GTP + 4 H2O <=> Formate + 2,5-Diamino-6-(5-phospho-D-ribosylamino)pyrimidin-4(3H)-one + 2 Orthophosphate (R00425, EC 3.5.4.25). Catalysed by 3,4-dihydroxy 2-butanone 4-phosphate synthase / GTP cyclohydrolase II: Rhom172_0812.
Step 2: 2,5-Diamino-6-(5-phospho-D-ribosylamino)pyrimidin-4(3H)-one => 5-Amino-6-(5'-phosphoribosylamino)uracil. 2,5-Diamino-6-(5-phospho-D-ribosylamino)pyrimidin-4(3H)-one + H2O <=> 5-Amino-6-(5'-phosphoribosylamino)uracil + Ammonia (R03459, EC 3.5.4.26). Catalysed by diaminohydroxyphosphoribosylaminopyrimidine deaminase / 5-amino-6-(5-phosphoribosylamino)uracil reductase: Rhom172_0802.
Step 3: 5-Amino-6-(5'-phosphoribosylamino)uracil => 5-Amino-6-(5'-phospho-D-ribitylamino)uracil. 5-Amino-6-(5'-phospho-D-ribitylamino)uracil + NADP+ <=> 5-Amino-6-(5'-phosphoribosylamino)uracil + NADPH + H+ (R03458, EC 1.1.1.193). Catalysed by diaminohydroxyphosphoribosylaminopyrimidine deaminase / 5-amino-6-(5-phosphoribosylamino)uracil reductase: Rhom172_0802.
Step 4: 5-Amino-6-(5'-phospho-D-ribitylamino)uracil => 5-Amino-6-(1-D-ribitylamino)uracil. Reaction R07280. No gene is listed for this step.
Step 5: New starting compound: D-Ribulose 5-phosphate => L-3,4-Dihydroxybutan-2-one 4-phosphate. D-Ribulose 5-phosphate <=> L-3,4-Dihydroxybutan-2-one 4-phosphate + Formate (R07281, EC 4.1.99.12). Catalysed by 3,4-dihydroxy 2-butanone 4-phosphate synthase / GTP cyclohydrolase II: Rhom172_0812.
Step 6: 5-Amino-6-(1-D-ribitylamino)uracil + L-3,4-Dihydroxybutan-2-one 4-phosphate => 6,7-Dimethyl-8-(D-ribityl)lumazine. 5-Amino-6-(1-D-ribitylamino)uracil + L-3,4-Dihydroxybutan-2-one 4-phosphate <=> 6,7-Dimethyl-8-(D-ribityl)lumazine + 2 H2O + Orthophosphate (R04457, EC 2.5.1.78). Catalysed by 6,7-dimethyl-8-ribityllumazine synthase: Rhom172_0935.
Step 7: 6,7-Dimethyl-8-(D-ribityl)lumazine => Riboflavin. 2 6,7-Dimethyl-8-(D-ribityl)lumazine <=> Riboflavin + 5-Amino-6-(1-D-ribitylamino)uracil (R00066, EC 2.5.1.9). Catalysed by riboflavin synthase: Rhom172_0804.
Step 8: Riboflavin => FMN. ATP + Riboflavin <=> ADP + FMN (R00549, EC 2.7.1.26). Catalysed by riboflavin kinase / FMN adenylyltransferase: Rhom172_1355.
Step 9: FMN => FAD. ATP + FMN <=> Diphosphate + FAD (R00161, EC 2.7.7.2). Catalysed by riboflavin kinase / FMN adenylyltransferase: Rhom172_1355.

Further reactions
* Dimethylallyl diphosphate => Dimethylallyl phosphate. Dimethylallyl diphosphate + H2O <=> Dimethylallyl phosphate + Orthophosphate (R12896, EC 3.6.1.-). Catalysed by ADP-ribose diphosphatase: Rhom172_0039, Rhom172_0938.

Compounds on the reference map, across all species
FAD; GTP; FMN; D-Ribulose 5-phosphate; Dimethylallyl diphosphate; Riboflavin; Ribitol; Reduced riboflavin; 5-Amino-6-(5'-phosphoribosylamino)uracil; 2,5-Diamino-6-(5-phospho-D-ribosylamino)pyrimidin-4(3H)-one; FADH2; Prenol; Lumichrome; Reduced FMN; Dimethylbenzimidazole; 6,7-Dimethyl-8-(D-ribityl)lumazine; 5-Amino-6-(5'-phospho-D-ribitylamino)uracil; 5-Amino-6-(1-D-ribitylamino)uracil; 7-Hydroxy-6-methyl-8-ribityllumazine; L-3,4-Dihydroxybutan-2-one 4-phosphate; 2-Amino-5-formylamino-6-(5-phospho-D-ribosylamino)pyrimidin-4(3H)-one; 2,5-Diamino-6-(5-phospho-D-ribitylamino)pyrimidin-4(3H)-one; Dimethylallyl phosphate; Prenylated FMNH2

Name of this pathway: Riboflavin metabolism - Rhodothermus marinus SG0.5JP17-172
KEGG pathway rmg00740
Class: Metabolism > Metabolism of cofactors and vitamins

Related pathways
* Pentose phosphate pathway; Pentose and glucuronate interconversions; Purine metabolism; Porphyrin metabolism; Terpenoid backbone biosynthesis
